Vitamin B6 metabolism in Celeribacter indicus
Subsystem of KBase model GCF_000819565.1, a genome-scale metabolic model of Celeribacter indicus. It holds 11 reactions and 9 genes.
The model file names no subsystems; reactions are grouped by the subsystem or pathway that their identifiers have in BiGG, VMH, KEGG or MetaCyc, so a group may be only a fragment of its pathway.

reaction | equation | compartment | EC | gene rule | PMID
rxn04070_c0: pyridoxine 5'-phosphate synthase | 1-deoxy-D-xylulose5-phosphate + 3-Amino-2-oxopropyl phosphate -> 2 H2O + Phosphate + H+ + Pyridoxine phosphate | cytosol | 2.6.99.2 | P73_RS03080 | -
rxn01396_c0: ATP:pyridoxine 5'-phosphotransferase | ATP + Pyridoxol <-> ADP + H+ + Pyridoxine phosphate | cytosol | 2.7.1.-, 2.7.1.35 | P73_RS14245 | -
rxn00209_c0: Pyridoxine 5-phosphate:oxygen oxidoreductase (deaminating) | O2 + Pyridoxine phosphate -> Pyridoxal phosphate + H2O2 | cytosol | 1.4.3.5 | P73_RS15070 | -
rxn00124_c0: ATP:pyridoxal 5'-phosphotransferase | ATP + Pyridoxal <-> ADP + Pyridoxal phosphate + H+ | cytosol | 2.7.1.35 | P73_RS14245 | -
rxn01331_c0: D-erythrose 4-phosphate:NAD+ oxidoreductase | H2O + NAD + D-Erythrose4-phosphate -> NADH + 2 H+ + 4-Phosphoerythronate | cytosol | 1.2.1.72 | P73_RS07935 and P73_RS07925 and P73_RS19070 | -
rxn03951_c0: NAD-dependent threonine 4-phosphate dehydrogenase | NAD + 4-(Phosphonooxy)-threonine <-> NADH + H+ + 2-Amino-3-oxo-4-phosphonooxybutyrate | cytosol | 1.1.1.262 | P73_RS13430 | -
rxn03446_c0: O-Phospho-4-hydroxy-L-threonine phospho-lyase (adding water) | H2O + 4-(Phosphonooxy)-threonine -> Phosphate + 4-Hydroxy-L-threonine | cytosol | 4.2.3.1 | P73_RS06250 | -
rxn01807_c0: ATP:pyridoxal 5'-phosphotransferase | ATP + PM <-> ADP + H+ + Pyridoxamine phosphate | cytosol | 2.7.1.35 | P73_RS14245 | -
rxn00208_c0: Pyridoxamine-5'-phosphate:oxygen oxidoreductase (deaminating) | H2O + O2 + Pyridoxamine phosphate -> NH3 + Pyridoxal phosphate + H2O2 | cytosol | 1.4.3.5 | P73_RS15070 | -
rxn03445_c0: O-Phospho-4-hydroxy-L-threonine:2-oxoglutarate aminotransferase | 2-Oxoglutarate + 4-(Phosphonooxy)-threonine <-> L-Glutamate + 2-Oxo-3-hydroxy-4-phosphobutanoate | cytosol | 2.6.1.52 | P73_RS00175 | -
rxn05144_c0: Pyridoxal 5-phosphate synthase | L-Glutamine + Glyceraldehyde3-phosphate + D-Ribulose5-phosphate -> 3 H2O + Phosphate + Pyridoxal phosphate + L-Glutamate + H+ | cytosol | - | - | -

Genes: P73_RS03080, P73_RS07935, P73_RS07925, P73_RS19070, P73_RS15070, P73_RS13430, P73_RS14245, P73_RS06250, P73_RS00175